Exchange and demand reactions in Lentilactobacillus parabuchneri
Subsystem of Lactobacillus parabuchneri strain FAM21731 (Tjmoutinho/Lactobacillus), a genome-scale metabolic model of Lentilactobacillus parabuchneri. It holds 97 reactions.

Boundary reactions, extracellular, both ways: H+; L-methionine R-oxide; Pb; Glycine; L-alanylglycine; ala-L-Thr-L; ala-L-glu-L; Salicin; Cd2+; GLUM; D-Fructose; Glycerol-3-phosphate; H2O; L-Glutamate; Na+; Cu2+; L-Arabinose; D-Mannitol; Cys-Gly; GLCN; NH3; L-Arginine; Ornithine; Maltose; Glycerol; Gly-Met; Phosphate; L-Methionine; Zn2+; ala-L-asp-L; D-Glucose; Sucrose; Dulcose; 2-keto-3-deoxygluconate; Gly-Phe; D-Serine; L-Serine; Xylose; D-Methionine; N-Acetyl-D-glucosamine; Butyro-betaine; Gly-Cys; Ursin; XAN; Gly-Gln; Allantoin; Riboflavin; Sorbitol; D-Alanine; Galactose; Cytosine; Mg; D-Mannose; Thiamin; L-Lysine; BET; Gly-Tyr; fe3; Mn2+; Co2+; ARSENOBETAINE; L-Methionine S-oxide; 2-Oxoglutarate; Hg2+; Ala-Leu; gly-asp-L; TRHL; HYXN; crotonobetaine; gly-pro-L; Gly-Leu; BIOT; O2; gly-glu-L; Ala-Gln; Uracil; L-Glutamine; met-L-ala-L; gly-asn-L; K+; Ala-His; CO2; Heme; Sulfate; Cl-; Spermidine; ocdca; PAN; dGTP; Menaquinone 7; L-Tryptophan; L-Isoleucine; Folate; Nicotinamide ribonucleotide; Ca2+; L-Valine.

Boundary reactions, cytosol, both ways: Biomass.